One subsystem of AGORA2 Klebsiella pneumoniae VAKPC254, a genome-scale metabolic model of Klebsiella pneumoniae VAKPC254, version 2.01: 5 reactions and 3 genes.
Reactions are grouped by the subsystem they have in other AGORA2 strains.

1. salicylate,NADH:oxygen oxidoreductase, EC 1.14.13.1
   4-Hydroxymethylsalicylate + 2 H+ + NADH + O2 → 4-Hydroxymethylcatechol + CO2 + H2O + NAD+  (cytoplasm)
   Genes: HK37_RS05565
   MetaNetX MNXR74932

2. salicylate,NADH:oxygen oxidoreductase, EC 1.14.13.1
   2 H+ + m-Cresotic acid + NADH + O2 → 4-Methylcatechol + CO2 + H2O + NAD+  (cytoplasm)
   Genes: HK37_RS05565
   MetaNetX MNXR60327

3. Spore photoproduct lyase (EC 4.1.99.-)
   2-Methylnaphthalene + Fumarate → Naphthyl-2-methyl-succinic acid  (cytoplasm)
   Genes: WP_002916855.1
   MetaNetX MNXR74911

4. Acetyl-CoA:acetoacetyl-CoA transferase, alpha subunit (EC 2.8.3.8), EC 2.8.3.-
   Naphthyl-2-methyl-succinic acid + Succinyl-CoA ⇌ Naphthyl-2-methyl-succinyl-CoA + Succinate  (cytoplasm)
   Genes: HK37_RS05740 and HK37_RS05740
   MetaNetX MNXR74912

5. salicylate,NADH:oxygen oxidoreductase, EC 1.14.13.1
   3-Methylsalicylate + 2 H+ + NADH + O2 → 3-Methylcatechol + CO2 + H2O + NAD+  (cytoplasm)
   Genes: HK37_RS05565
   MetaNetX MNXR60320

Genes: HK37_RS05565, WP_002916855.1, HK37_RS05740

Subsystem: Naphthalene degradation